Glutathione metabolism in an organism or community that the file does not name
Subsystem of 997 (emmaatlls/git_repository_emma), a genome-scale metabolic model of an organism or community that the file does not name. It holds 3 reactions and 7 genes.
The model file names no subsystems; reactions are grouped by the subsystem or pathway that their identifiers have in BiGG, VMH, KEGG or MetaCyc, so a group may be only a fragment of its pathway.

- 2 Reduced glutathione + Hydrogen peroxide -> Oxidized glutathione + 2 H2O in the cytosol. Glutathione peridoxase (EC 1.11.1.9), encoded by HOBPFJ_02130 or HOBPFJ_02822 or HOBPFJ_05492.
- Reduced glutathione + H2O -> Cys Gly + L-Glutamate in the cytosol. Glutathione hydralase (periplasmic) (EC 3.4.19.13), encoded by HOBPFJ_00169.
- 5-Oxoproline + ATP + 2 H2O -> ADP + L-Glutamate + H+ + Phosphate in the cytosol. 5-Oxoproline amidohydrolase (ATP-hydrolysing) (ir) (EC 3.5.2.9), encoded by HOBPFJ_01194 or HOBPFJ_01195 or HOBPFJ_01196.